One subsystem of Oribacterium_sp._P6A1_[OrispP6A1_FD]-draft (thh32/MiMiC2), a genome-scale metabolic model of Oribacterium sp. P6A1: 16 reactions and 6 genes.

1. ATP:pyruvate,water phosphotransferase, EC 2.7.9.2
   H2O + Pyruvate + ATP -> Phosphate + 3 H+ + AMP + Phosphoenolpyruvate  (cytosol)
   Genes: scaffold00002_285587_288220

2. (S)-malate hydro-lyase (fumarate-forming), EC 4.2.1.2
   L-Malate <-> H2O + Fumarate  (cytosol)
   Genes: scaffold00005_95428_94094 or scaffold00005_119950_121356

3. citrate hydroxymutase, EC 4.2.1.3, 4.2.1.4
   Citrate <-> Isocitrate  (cytosol)
   Genes: scaffold00001_296840_294711 and scaffold00033_13388_14332

4. Isocitrate:NADP+ oxidoreductase (decarboxylating), EC 1.1.1.42
   NADP + Isocitrate -> CO2 + 2-Oxoglutarate + NADPH  (cytosol)
   Genes: scaffold00001_303284_302289

5. Isocitrate:NADP+ oxidoreductase (decarboxylating), EC 1.1.1.42
   NADP + Isocitrate <-> H+ + NADPH + Oxalosuccinate  (cytosol)
   Genes: scaffold00001_303284_302289

6. oxalosuccinate carboxy-lyase (2-oxoglutarate-forming), EC 1.1.1.42
   H+ + Oxalosuccinate -> CO2 + 2-Oxoglutarate  (cytosol)
   Genes: scaffold00001_303284_302289

7. Isocitrate:NADP+ oxidoreductase, EC 1.1.1.42
   NADP + D-threo-Isocitric acid <-> H+ + NADPH + Oxalosuccinate  (cytosol)
   Genes: scaffold00001_303284_302289

8. Isocitrate:NADP+ oxidoreductase, EC 1.1.1.42
   NADP + D-erythro-Isocitric acid <-> H+ + NADPH + Oxalosuccinate  (cytosol)
   Genes: scaffold00001_303284_302289

9. isocitrate hydro-lyase (cis-aconitate-forming), EC 4.2.1.3, 4.2.1.4
   Isocitrate <-> H2O + cis-Aconitate  (cytosol)
   Genes: scaffold00001_296840_294711 and scaffold00033_13388_14332

10. citrate hydro-lyase (cis-aconitate-forming), EC 4.2.1.3, 4.2.1.4
   Citrate <-> H2O + cis-Aconitate  (cytosol)
   Genes: scaffold00001_296840_294711 and scaffold00033_13388_14332

11. isocitrate hydro-lyase (cis-aconitate-forming), EC 4.2.1.3, 4.2.1.4
   D-threo-Isocitric acid <-> H2O + cis-Aconitate  (cytosol)
   Genes: scaffold00001_296840_294711 and scaffold00033_13388_14332

12. isocitrate hydro-lyase (cis-aconitate-forming), EC 4.2.1.3, 4.2.1.4
   D-erythro-Isocitric acid <-> H2O + cis-Aconitate  (cytosol)
   Genes: scaffold00001_296840_294711 and scaffold00033_13388_14332

13. citrate hydroxymutase, EC 4.2.1.3, 4.2.1.4
   Citrate <-> D-threo-Isocitric acid  (cytosol)
   Genes: scaffold00001_296840_294711 and scaffold00033_13388_14332

14. Isocitrate:NADP+ oxidoreductase (decarboxylating), EC 1.1.1.42
   NADP + D-threo-Isocitric acid -> CO2 + 2-Oxoglutarate + NADPH  (cytosol)
   Genes: scaffold00001_303284_302289

15. citrate hydroxymutase, EC 4.2.1.3, 4.2.1.4
   Citrate <-> D-erythro-Isocitric acid  (cytosol)
   Genes: scaffold00001_296840_294711 and scaffold00033_13388_14332

16. Isocitrate:NADP+ oxidoreductase (decarboxylating), EC 1.1.1.42
   NADP + D-erythro-Isocitric acid -> CO2 + 2-Oxoglutarate + NADPH  (cytosol)
   Genes: scaffold00001_303284_302289

Genes: scaffold00002_285587_288220, scaffold00001_303284_302289, scaffold00005_95428_94094, scaffold00005_119950_121356, scaffold00001_296840_294711, scaffold00033_13388_14332

Subsystem: reductive TCA cycle I